One subsystem of Path2Models BMID000000140547, a genome-scale metabolic model of Prosthecochloris aestuarii (strain DSM 271 / SK 413): 1 reaction and 1 gene.
The model assigns no subsystems; reactions are grouped by the KEGG pathway of their KEGG reaction, so a group may be only a fragment of its pathway. Arrows are two-way because the pipeline did not curate directions.

1. Toluene,NADPH:oxogen oxidoreductase (3-hydroxylating), EC 1.14.13.-
   H2O + 3-phenylphenol + NADP(+) <-> H(+) + dioxygen + NADPH + toluene  (intracellular)
   Genes: Paes_0747

Subsystem: Toluene degradation